One subsystem of Gut microbiome atlas model msp_0681, a genome-scale metabolic model of Prevotella sp. CAG:617 (metagenomic species pangenome msp_0681): 3 reactions.
The model file names no subsystems; reactions are grouped by the subsystem or pathway that their identifiers have in BiGG, VMH, KEGG or MetaCyc, so a group may be only a fragment of its pathway.

reaction | equation | compartment | EC | gene rule | PMID
L-Aspartate 1-carboxy-lyase | L-Aspartate + H+ → CO2 + beta-Alanine | cytosol | 4.1.1.11, 4.1.1.15 | - | -
(R)-Pantoate:beta-alanine ligase (AMP-forming) | ATP + beta-Alanine + Pantoate → PPi + AMP + PAN | cytosol | 6.3.2.1 | - | -
Propanoyl-CoA:(acceptor) 2,3-oxidoreductase | Acrylyl-CoA + FADH2 → FAD + Propionyl-CoA | cytosol | 1.3.99.3 | - | -

Subsystem: beta-Alanine metabolism